One subsystem of blankName (saracardoso/Metabolic_Models), a genome-scale metabolic model of Homo sapiens: 118 reactions and 159 genes.

- dUDP + H2O => dUMP + H+ + Pi in the cytosol. MAR03965 (EC 3.6.1.23), encoded by DUT. Rhea 64973, 64972; MetaNetX MNXR101932. Closed in the default model.
- ATP + H2O => AMP + H+ + PPi in the mitochondria. MAR03966 (EC 3.6.1.19), encoded by ITPA. Rhea 14246, 14245; KEGG R00087.
- CDP + GDP <=> CMP + GTP in the cytosol. MAR03967 (EC 2.7.4.14), encoded by CMPK1. MetaNetX MNXR97056.
- ADP + dUDP => ATP + dUMP in the cytosol. MAR03968 (EC 2.7.4.9), encoded by DTYMK. Rhea 30658, 30655; KEGG R02098; MetaNetX MNXR105160. Closed in the default model.
- ADP + H2O => AMP + H+ + Pi in the extracellular. MAR03999 (EC 3.6.1.5), encoded by ENTPD1 or ENTPD3 or ENTPD8. PMID 11278936. Rhea 61437, 61436; KEGG R00122; MetaNetX MNXR96129. Closed in the default model.
- ADP + CDP <=> ATP + CMP in the cytosol. MAR04024 (EC 2.7.4.14, 2.7.4.25), encoded by CMPK1. PMID 10462544, 11912132, 132087, 7581800, 8867780. Rhea 11603, 11600; KEGG R00512; MetaNetX MNXR97047.
- ADP + CDP <=> ATP + CMP in the mitochondria. MAR04026 (EC 2.7.4.14), encoded by CMPK2. PMID 10462544, 11912132, 132087, 7581800, 8867780. Rhea 11603, 11600; KEGG R00512; MetaNetX MNXR97047.
- ATP + thymidine => ADP + dTMP + H+ in the cytosol. MAR04054 (EC 2.7.1.21), encoded by TK1. PMID 1063125, 14519855, 3457791. Rhea 19130, 19129; KEGG R01567; MetaNetX MNXR104885.
- H2O + UTP => H+ + Pi + UDP in the extracellular. MAR04061 (EC 3.6.1.39, 3.6.1.5), encoded by ENTPD1 or ENTPD3 or ENTPD8. PMID 15652174, 16752921, 17095758. Rhea 64901, 64900; KEGG R00159; MetaNetX MNXR101933.
- adenosine + ATP => ADP + AMP + H+ in the mitochondria. MAR04083, encoded by ADK or DCK. Rhea 20825, 20824; KEGG R00185; MetaNetX MNXR95456.
- GTP + H2O => GDP + H+ + Pi in the extracellular. MAR04136 (EC 3.6.5.1, 3.6.5.2, 3.6.5.3, 3.6.5.4, 3.6.5.5, 3.6.5.6), encoded by ENTPD2 or DNM2 or DNM1L or EEF1A2 or DNM1 or ENTPD1 or EFL1 or EEF1A1 or GFM2 or EEF2 or ENTPD3 or GFM1 or CANT1 or TUFM or ENTPD5 or ENTPD8 or ENTPD4 or ENTPD6 or DNM3. PMID 15652174, 16752921, 17095758. Rhea 19670, 19669; KEGG R00335; MetaNetX MNXR102043.
- ATP + cytidine => ADP + CMP + H+ in the cytosol. MAR04180 (EC 2.7.1.48), encoded by UCK1 or UCK2 or UCKL1. PMID 132087, 64250. Rhea 24675, 24674; KEGG R00513; MetaNetX MNXR97041. Closed in the default model.
- ATP + H+ + sulfate => adenylyl sulfate + PPi in the cytosol. MAR04185 (EC 2.7.7.4), encoded by PAPSS1 or PAPSS2. PMID 10679223. KEGG R00529; MetaNetX MNXR104240. Closed in the default model.
- adenylyl sulfate + ATP => ADP + H+ + PAPS in the cytosol. MAR04186 (EC 2.7.1.25), encoded by PAPSS1 or PAPSS2. PMID 10679223, 11931637. KEGG R00509; MetaNetX MNXR95159. Closed in the default model.
- H2O + IDP => H+ + IMP + Pi in the extracellular. MAR04342 (EC 3.6.1.5, 3.6.1.6), encoded by ENTPD2 or ENTPD1 or ENTPD3 or CANT1 or ENTPD5 or ENTPD8 or ENTPD4 or ENTPD6. PMID 15652174, 16752921, 17095758. Rhea 35208, 35207; KEGG R00961; MetaNetX MNXR100807. Closed in the default model.
- 5,6-Dihydrouracil + NAD+ <=> H+ + NADH + uracil in the cytosol. MAR04344 (EC 1.3.1.1), no gene assigned. PMID 1260500. Rhea 20192, 20189; KEGG R00977; MetaNetX MNXR97816.
- 2-deoxy-D-ribose-1-phosphate + uracil <=> deoxyuridine + Pi in the cytosol. MAR04680 (EC 2.4.2.3), encoded by UPP2 or UPP1. PMID 14038100, 14156740, 6198074, 7838140. KEGG R02484; MetaNetX MNXR97818.
- ATP + deoxyuridine => ADP + dUMP + H+ in the cytosol. MAR04641 (EC 2.7.1.21), encoded by TK1. PMID 1063125, 16630572, 3457791. KEGG R02099; MetaNetX MNXR97817. Closed in the default model.
- ATP + thymidine => ADP + dTMP + H+ in the mitochondria. MAR04483 (EC 2.7.1.21), encoded by TK2. PMID 1063125, 14519855, 3457791. Rhea 19130, 19129; KEGG R01567; MetaNetX MNXR104885.
- dCDP + H2O => dCMP + H+ + Pi in the cytosol. MAR04516 (EC 3.6.1.12), encoded by DCTPP1. PMID 6121703. Rhea 64953, 64952; KEGG R01667; MetaNetX MNXR101930.
- dCMP + H2O => dUMP + NH3 in the cytosol. MAR04507 (EC 3.5.4.12), encoded by DCTD. PMID 8448179. Rhea 22925, 22924; KEGG R01663; MetaNetX MNXR97185.
- dCDP + dGDP <=> dCMP + dGTP in the cytosol. MAR08450 (EC 2.7.4.14), encoded by CMPK1. MetaNetX MNXR97049.
- 2 dCDP <=> dCMP + dCTP in the cytosol. MAR08452 (EC 2.7.4.14), encoded by CMPK1. MetaNetX MNXR97050.
- dADP + dCDP <=> dATP + dCMP in the cytosol. MAR08454 (EC 2.7.4.14), encoded by CMPK1. MetaNetX MNXR97051.
- 0.3 dATP + 0.2 dCTP + 0.2 dGTP + 0.3 dTTP => DNA + PPi in the cytosol. MAR07160 (EC 2.7.7.7), encoded by (POLE4 and POLE3) or (POLD1 and POLD3 and POLD2 and POLD4) or (POLA2 and POLA1) or (POLA2 and POLD1 and POLD3 and POLE2 and POLA1 and POLD2 and POLE4 and POLE3 and POLD4 and POLE) or REV3L or POLQ or POLB or POLI or RFC5 or TENT4A or POLK or POLM or POLN or MYBBP1A or POLG or POLL or POLH or POLG2. KEGG R00379.
- DNA + H2O => 0.3 dAMP + 0.2 dCMP + 0.2 dGMP + 0.3 dTMP + H+ in the cytosol. MAR07163 (EC 3.1.11.2), encoded by (RAD1 and RAD9A) or ATRIP or TREX2 or TREX1. Closed in the default model.
- dCDP + UDP <=> dCMP + UTP in the cytosol. MAR08456 (EC 2.7.4.14), encoded by CMPK1. MetaNetX MNXR97052.
- CDP + dCDP <=> CTP + dCMP in the cytosol. MAR08463 (EC 2.7.4.14), encoded by CMPK1. MetaNetX MNXR97056.
- 0.18 ATP + 0.3 CTP + 0.34 GTP + 0.18 UTP => PPi + RNA in the cytosol. MAR07161 (EC 2.7.7.6, 2.7.7.19, 2.7.7.52), encoded by (POLR3G or POLR3GL) and (PAPOLA or PAPOLG or TENT2 or PAPOLB) and (TUT7 or TUT4 or TUT1) and POLR2J and POLR3B and POLR2B and POLR3E and POLR1H and POLR1A and POLR2E and POLRMT and POLR2F and POLR3H and POLR2C and POLR2I and MTPAP and POLR1B and POLR3F and POLR1E and POLR2D and POLR2K and POLR3A and POLR3K and POLR2H and POLR2G and POLR3D and POLR1C and POLR2L and POLR2A and POLR3C and POLR1D. KEGG R00444. Closed in the default model.
- H2O + RNA => 0.18 AMP + 0.3 CMP + 0.34 GMP + H+ + 0.18 UMP in the cytosol. MAR07164 (EC 3.1.11.2), encoded by (RAD1 and RAD9A) or ATRIP or TREX2 or TREX1. Closed in the default model.
- CDP + UDP <=> CTP + UMP in the cytosol. MAR07863 (EC 2.7.4.14), encoded by CMPK1. MetaNetX MNXR105119.
- 2 CDP <=> CMP + CTP in the cytosol. MAR08465 (EC 2.7.4.14), encoded by CMPK1. MetaNetX MNXR96876.
- 2 UDP <=> UMP + UTP in the cytosol. MAR07865 (EC 2.7.4.14), encoded by CMPK1. MetaNetX MNXR105120.
- GDP + UDP <=> GTP + UMP in the cytosol. MAR07867 (EC 2.7.4.14), encoded by CMPK1. MetaNetX MNXR105121.
- dADP + UDP <=> dATP + UMP in the cytosol. MAR07869 (EC 2.7.4.14), encoded by CMPK1. MetaNetX MNXR105122.
- CDP + dADP <=> CMP + dATP in the cytosol. MAR08469 (EC 2.7.4.14), encoded by CMPK1. MetaNetX MNXR97059.
- dCDP + UDP <=> dCTP + UMP in the cytosol. MAR07871 (EC 2.7.4.14), encoded by CMPK1. MetaNetX MNXR105123.
- CDP + dCDP <=> CMP + dCTP in the cytosol. MAR08471 (EC 2.7.4.14), encoded by CMPK1. MetaNetX MNXR97060.
- dGDP + UDP <=> dGTP + UMP in the cytosol. MAR07873 (EC 2.7.4.14), encoded by CMPK1. MetaNetX MNXR105124.
- CDP + dGDP <=> CMP + dGTP in the cytosol. MAR08448 (EC 2.7.4.14), encoded by CMPK1. MetaNetX MNXR97048.
- CDP + UDP <=> CMP + UTP in the cytosol. MAR08467 (EC 2.7.4.14), encoded by CMPK1. MetaNetX MNXR97058.
- ATP + deoxyguanosine => ADP + dGMP + H+ in the mitochondria. MAR04601 (EC 2.7.1.113), encoded by DGUOK. PMID 15748706. KEGG R01967; MetaNetX MNXR97323.
- dADP + dGDP <=> dATP + dGMP in the mitochondria. MAR08481, no gene assigned. MetaNetX MNXR97324.
- ATP + deoxyadenosine => ADP + dAMP + H+ in the cytosol. MAR04633 (EC 2.7.1.76), encoded by ADA. PMID 11812127, 202960. KEGG R02089; MetaNetX MNXR97079.
- 10-formyl-THF + GAR => H+ + N-formyl-GAR + THF in the cytosol. MAR04806 (EC 2.1.2.2), encoded by GART. PMID 11381136, 4084560, 9265631. KEGG R04325; MetaNetX MNXR99623.
- guanosine + H2O => NH3 + xanthosine in the cytosol. MAR05394 (EC 3.5.4.15), no gene assigned. PMID 10348987, 14725335. KEGG R02145; MetaNetX MNXR105466. Closed in the default model.
- 0.18 ADP + 0.3 CDP + 0.34 GDP + 0.18 UDP => Pi + RNA in the cytosol. MAR07162 (EC 2.7.7.8), encoded by (POLR3G or POLR3GL) and (PAPOLA or PAPOLG or TENT2 or PAPOLB) and (TUT7 or TUT4 or TUT1) and POLR2J and POLR3B and POLR2B and POLR3E and POLR1H and POLR1A and POLR2E and POLRMT and POLR2F and POLR3H and POLR2C and POLR2I and MTPAP and POLR1B and POLR3F and POLR1E and POLR2D and POLR2K and POLR3A and POLR3K and POLR2H and POLR2G and POLR3D and POLR1C and POLR2L and POLR2A and POLR3C and POLR1D.
- AMP + H2O => adenosine + Pi in the lysosome. MAR07713 (EC 3.1.3.5), encoded by NT5C2 or NT5C1A or NT5C3A or NT5C or NT5E or NT5C3B or NT5C1B or NT5M or NT5C1B-RDH14. Rhea 29376, 29375; KEGG R00183; MetaNetX MNXR102037. Closed in the default model.
- H2O + UMP => Pi + uridine in the lysosome. MAR07716 (EC 3.1.3.5), encoded by NT5C2 or NT5C1A or NT5C3A or NT5C or NT5E or NT5C3B or NT5C1B or NT5M or NT5C1B-RDH14. Rhea 29360, 29359; KEGG R00963; MetaNetX MNXR102032. Closed in the default model.
- CMP + H2O => cytidine + Pi in the lysosome. MAR07721 (EC 3.1.3.5), encoded by NT5C2 or NT5C1A or NT5C3A or NT5C or NT5E or NT5C3B or NT5C1B or NT5M or NT5C1B-RDH14. Rhea 29368, 29367; KEGG R00511; MetaNetX MNXR102034. Closed in the default model.
- dTMP + H2O => Pi + thymidine in the lysosome. MAR07725 (EC 3.1.3.-), encoded by NT5C2 or NT5C1A or NT5C3A or NT5C or NT5E or NT5C3B or NT5C1B or NT5M or NT5C1B-RDH14. Rhea 11081, 11080; KEGG R01569; MetaNetX MNXR102035. Closed in the default model.
- GMP + H2O => guanosine + Pi in the lysosome. MAR07728 (EC 3.1.3.5), encoded by NT5C2 or NT5C1A or NT5C3A or NT5C or NT5E or NT5C3B or NT5C1B or NT5M or NT5C1B-RDH14. Rhea 27715, 27714; KEGG R01227; MetaNetX MNXR100381. Closed in the default model.
- ADP + GDP => AMP + GTP in the cytosol. MAR07800 (EC 2.7.4.3), encoded by AK5. Rhea 29866, 29863; MetaNetX MNXR95452. Closed in the default model.
- ADP + GDP <=> AMP + GTP in the mitochondria. MAR07801 (EC 2.7.4.10), encoded by AK3. Rhea 29866, 29863; MetaNetX MNXR95452.
- 2 dADP => dAMP + dATP in the cytosol. MAR07802 (EC 2.7.4.3), encoded by AK5. MetaNetX MNXR95454. Closed in the default model.
- 2 UDP <=> UMP + UTP in the nucleus. MAR07866 (EC 2.7.4.14), encoded by CMPK1. MetaNetX MNXR105120.
- CDP + UDP <=> CTP + UMP in the nucleus. MAR07864 (EC 2.7.4.14), encoded by CMPK1. MetaNetX MNXR105119.
- ADP + CTP => ATP + CDP in the nucleus. MAR07885 (EC 2.7.4.6), encoded by NME1-NME2 or NME1 or NME2. Rhea 25240, 25237; KEGG R00570; MetaNetX MNXR101936. Closed in the default model.
- CDP + dGDP <=> CMP + dGTP in the nucleus. MAR08449 (EC 2.7.4.14), encoded by CMPK1. MetaNetX MNXR97049.
- dGDP + UDP <=> dGTP + UMP in the nucleus. MAR07874 (EC 2.7.4.14), encoded by CMPK1. MetaNetX MNXR105124.
- ADP + dGTP => ATP + dGDP in the nucleus. MAR07888 (EC 2.7.4.6), encoded by NME1-NME2 or NME1 or NME2. Rhea 27693, 27690; KEGG R01857; MetaNetX MNXR96118. Closed in the default model.
- dCDP + dGDP <=> dCMP + dGTP in the nucleus. MAR08451 (EC 2.7.4.14), encoded by CMPK1. MetaNetX MNXR97050.
- 2 dCDP <=> dCMP + dCTP in the nucleus. MAR08453 (EC 2.7.4.14), encoded by CMPK1. MetaNetX MNXR97051.
- dADP + dCDP <=> dATP + dCMP in the nucleus. MAR08455 (EC 2.7.4.14), encoded by CMPK1. MetaNetX MNXR97052.
- dADP + UDP <=> dATP + UMP in the nucleus. MAR07870 (EC 2.7.4.14), encoded by CMPK1. MetaNetX MNXR105122.
- ADP + dATP => ATP + dADP in the nucleus. MAR07892 (EC 2.7.4.6), encoded by NME1-NME2 or NME1 or NME2. Rhea 27677, 27674; KEGG R01137; MetaNetX MNXR101940. Closed in the default model.
- CDP + dADP <=> CMP + dATP in the nucleus. MAR08470 (EC 2.7.4.14), encoded by CMPK1. MetaNetX MNXR97060.
- GDP + UDP <=> GTP + UMP in the nucleus. MAR07868 (EC 2.7.4.14), encoded by CMPK1. MetaNetX MNXR105121.
- dCDP + UDP <=> dCTP + UMP in the nucleus. MAR07872 (EC 2.7.4.14), encoded by CMPK1. MetaNetX MNXR105123.
- ADP + dCTP => ATP + dCDP in the nucleus. MAR07891 (EC 2.7.4.6), encoded by NME1-NME2 or NME1 or NME2. Rhea 27681, 27678; KEGG R02326; MetaNetX MNXR101939. Closed in the default model.
- dCDP + UDP <=> dCMP + UTP in the nucleus. MAR08457 (EC 2.7.4.14), encoded by CMPK1. MetaNetX MNXR97047.
- ADP + dCDP <=> ATP + dCMP in the nucleus. MAR08459 (EC 2.7.4.14), encoded by CMPK1. Rhea 25097, 25094; KEGG R01665; MetaNetX MNXR97056.
- CDP + dCDP <=> CTP + dCMP in the nucleus. MAR08460 (EC 2.7.4.14), encoded by CMPK1. MetaNetX MNXR97057.
- 2 CDP <=> CMP + CTP in the nucleus. MAR08466 (EC 2.7.4.14), encoded by CMPK1. MetaNetX MNXR97058.
- dCDP + GDP <=> dCMP + GTP in the nucleus. MAR08462 (EC 2.7.4.14), encoded by CMPK1. MetaNetX MNXR97054.
- ADP + dCMP + H+ <=> ATP + deoxycytidine in the nucleus. MAR08478 (EC 2.7.1.74), encoded by DCK. KEGG R01666; MetaNetX MNXR97184.
- dCMP + H+ + UDP <=> deoxycytidine + UTP in the nucleus. MAR08479 (EC 2.7.1.74), encoded by DCK. MetaNetX MNXR97185.
- deoxycytidine + H2O => deoxyuridine + NH3 in the nucleus. MAR08480 (EC 3.5.4.5), encoded by AICDA. KEGG R02485; MetaNetX MNXR97208. Closed in the default model.
- ADP + UTP => ATP + UDP in the nucleus. MAR07884 (EC 2.7.4.6), encoded by NME1-NME2 or NME1 or NME2. Rhea 25101, 25098; KEGG R00156; MetaNetX MNXR101935. Closed in the default model.
- CDP + UDP <=> CMP + UTP in the nucleus. MAR08468 (EC 2.7.4.14), encoded by CMPK1. MetaNetX MNXR97059.
- CDP + dCDP <=> CMP + dCTP in the nucleus. MAR08472 (EC 2.7.4.14), encoded by CMPK1.
- ADP + UDP <=> ATP + UMP in the nucleus. MAR07876 (EC 2.7.4.14), encoded by CMPK1. Rhea 24403, 24400; KEGG R00158; MetaNetX MNXR105118.
- ADP + CDP <=> ATP + CMP in the nucleus. MAR08458 (EC 2.7.4.14), encoded by CMPK1. Rhea 11603, 11600; KEGG R00512; MetaNetX MNXR97053.
- CDP + GDP <=> CMP + GTP in the nucleus. MAR08464 (EC 2.7.4.14), encoded by CMPK1. MetaNetX MNXR96876.
- ADP + UDP => ATP + UMP in the mitochondria. MAR07875 (EC 2.7.4.14), encoded by CMPK2. Rhea 24403, 24400; KEGG R00158; MetaNetX MNXR105118. Closed in the default model.
- H2O + UMP => Pi + uridine in the mitochondria. MAR07717, encoded by NT5C2 or NT5C1A or NT5C3A or NT5C or NT5E or NT5C3B or NT5C1B or NT5M or NT5C1B-RDH14. Rhea 29360, 29359; KEGG R00963; MetaNetX MNXR102032. Closed in the default model.
- ADP + dITP => ATP + dIDP in the cytosol. MAR07878 (EC 2.7.4.6), encoded by NME1-NME2 or NME3 or NME4 or NME5 or NME7 or NME6 or NME1 or NME2. Rhea 30942, 30939; KEGG R03530; MetaNetX MNXR101934. Closed in the default model.
- dITP + H2O => dIMP + H+ + PPi in the cytosol. MAR07879 (EC 3.6.1.19), encoded by ITPA. Rhea 28343, 28342; MetaNetX MNXR102050.
- dIMP + H2O => deoxyinosine + Pi in the cytosol. MAR07880 (EC 3.1.3.-), encoded by NT5C. MetaNetX MNXR102031.
- ADP + dITP => ATP + dIDP in the nucleus. MAR07881 (EC 2.7.4.6), encoded by NME1-NME2 or NME1 or NME2. Rhea 30942, 30939; KEGG R03530; MetaNetX MNXR101934. Closed in the default model.
- ADP + GTP => ATP + GDP in the nucleus. MAR07882 (EC 2.7.4.6), encoded by NME1-NME2 or NME1 or NME2. Rhea 27689, 27686; KEGG R00330; MetaNetX MNXR96119. Closed in the default model.
- ADP + UTP => ATP + UDP in the mitochondria. MAR07883 (EC 2.7.4.6), encoded by NME1-NME2 or NME3 or NME4 or NME5 or NME7 or AK9 or NME6 or NME1 or NME2. Rhea 25101, 25098; KEGG R00156; MetaNetX MNXR101935. Closed in the default model.
- ADP + dTTP <=> ATP + dTDP in the mitochondria. MAR07886 (EC 2.7.4.6), encoded by NME1-NME2 or NME3 or NME4 or NME5 or NME7 or AK9 or NME6 or NME1 or NME2. Rhea 27685, 27682; KEGG R02093; MetaNetX MNXR101937.
- ADP + dTTP => ATP + dTDP in the nucleus. MAR07887 (EC 2.7.4.6), encoded by NME1-NME2 or NME1 or NME2. Rhea 27685, 27682; KEGG R02093; MetaNetX MNXR101937. Closed in the default model.
- ADP + dUTP <=> ATP + dUDP in the nucleus. MAR07889 (EC 2.7.4.6), encoded by NME1-NME2 or NME1 or NME2. Rhea 28585, 28582; KEGG R02331; MetaNetX MNXR101938.
- ADP + dCTP <=> ATP + dCDP in the mitochondria. MAR07890 (EC 2.7.4.6), encoded by NME1-NME2 or NME3 or NME4 or NME5 or NME7 or AK9 or NME6 or NME1 or NME2. Rhea 27681, 27678; KEGG R02326; MetaNetX MNXR101939.
- ADP + ITP => ATP + IDP in the nucleus. MAR07893 (EC 2.7.4.6), encoded by NME1-NME2 or NME1 or NME2. Rhea 30350, 30347; KEGG R00722; MetaNetX MNXR101941. Closed in the default model.
- cGMP + H2O => GMP + H+ in the nucleus. MAR08083 (EC 3.1.4.35), encoded by PDE4A or PDE8A or PDE6C or PDE4C or PDE10A or PDE8B or PDE4D or PDE1A or PDE1B or PDE11A or PDE6A or PDE6B or IL18BP or PDE5A or PDE6H or PDE3B or PDE1C or PDE6D or PDE9A or PDE7B or PDE3A or PDE4B or PDE6G or PDE2A or PDE7A. KEGG R01234; MetaNetX MNXR100078. Closed in the default model.
- cGMP + H2O => GMP + H+ in the Golgi apparatus. MAR08085 (EC 3.1.4.17), encoded by PDE4A or PDE8A or PDE6C or PDE4C or PDE10A or PDE8B or PDE4D or PDE1A or PDE1B or PDE11A or PDE6A or PDE6B or IL18BP or PDE5A or PDE6H or PDE3B or PDE1C or PDE6D or PDE9A or PDE7B or PDE3A or PDE4B or PDE6G or PDE2A or PDE7A. KEGG R01234; MetaNetX MNXR100078. Closed in the default model.
- cAMP + H2O => AMP + H+ in the Golgi apparatus. MAR08087 (EC 3.1.4.17), encoded by PDE4A or PDE8A or PDE6C or PDE4C or PDE10A or PDE8B or PDE4D or PDE1A or PDE1B or PDE11A or PDE6A or PDE6B or IL18BP or PDE5A or PDE6H or PDE3B or PDE1C or PDE6D or PDE9A or PDE7B or PDE3A or PDE4B or PDE6G or PDE2A or PDE7A. KEGG R00191; MetaNetX MNXR95886. Closed in the default model.
- ADP-glucose + H2O => AMP + glucose-1-phosphate + 2 H+ in the cytosol. MAR08443 (EC 3.6.1.13), encoded by NUDT5 or ADPRM or NUDT9. KEGG R00951; MetaNetX MNXR95478. Closed in the default model.
- ADP-mannose + H2O => AMP + 2 H+ + mannose-1-phosphate in the cytosol. MAR08444 (EC 3.6.1.13), encoded by NUDT5 or ADPRM or NUDT9. KEGG R02677; MetaNetX MNXR95479. Closed in the default model.
- ATP + cytidine => ADP + CMP + H+ in the mitochondria. MAR08445, encoded by UCK1 or UCK2 or UCKL1. Rhea 24675, 24674; KEGG R00513; MetaNetX MNXR97039. Closed in the default model.
- cytidine + H2O => NH3 + uridine in the nucleus. MAR08446 (EC 3.5.4.5), encoded by AICDA. KEGG R01878; MetaNetX MNXR97043. Closed in the default model.
- dCDP + GDP => dCMP + GTP in the cytosol. MAR08461 (EC 2.7.4.3), encoded by AK5. MetaNetX MNXR97057. Closed in the default model.
- deoxyadenosine + H2O => deoxyinosine + NH3 in the extracellular. MAR08473 (EC 3.5.4.4), encoded by ADA. KEGG R02556; MetaNetX MNXR97079.
- ATP + 2 H2O => AMP + 2 H+ + 2 Pi in the extracellular. MAR08474 (EC 3.6.1.5, 3.6.1.6, 3.6.1.42), encoded by ENTPD2 or ENTPD1 or ENTPD3 or CANT1 or ENTPD5 or ENTPD8 or ENTPD4 or ENTPD6. Rhea 20989, 20988; KEGG R00085; MetaNetX MNXR96128. Closed in the default model.
- ADP + dCMP + H+ <=> ATP + deoxycytidine in the mitochondria. MAR08477, encoded by DCK. KEGG R01666; MetaNetX MNXR95433.
- H+ + NADPH + oxidized thioredoxin => NADP+ + thioredoxin in the mitochondria. MAR08482 (EC 1.8.1.9), encoded by TXNRD2 or TXNRD3 or TXNRD1. KEGG R02016; MetaNetX MNXR104766. Closed in the default model.
- dUTP + H2O => dUMP + H+ + PPi in the nucleus. MAR08483 (EC 3.6.1.23), encoded by DUT. Rhea 10249, 10248; KEGG R02100; MetaNetX MNXR97869. Closed in the default model.
- H2O + UDP => H+ + Pi + UMP in the Golgi apparatus. MAR08485 (EC 3.6.1.6), encoded by CANT1 or ENTPD4 or ENTPD6. Rhea 64877, 64876; KEGG R00155; MetaNetX MNXR101931.
- adenosine + Pi <=> adenine + ribose-1-phosphate in the cytosol. MAR08486 (EC 2.4.2.1), encoded by PNP. KEGG R01561; MetaNetX MNXR103343.
- H2O + UMP => Pi + uridine in the extracellular. MAR08487 (EC 3.1.3.5), encoded by NT5C3A or NT5E. Rhea 29360, 29359; KEGG R00963; MetaNetX MNXR102032.
- H2O + XTP => H+ + PPi + xanthosine-5-phosphate in the cytosol. MAR08488 (EC 3.6.1.19), encoded by ITPA. KEGG R02720; MetaNetX MNXR102051.
- H2O + ITP => H+ + IMP + PPi in the cytosol. MAR08489 (EC 3.6.1.19), encoded by ITPA. Rhea 29400, 29399; KEGG R00720; MetaNetX MNXR102056.
- ATP + dUMP => ADP + dUDP in the mitochondria. MAR04640 (EC 2.7.4.4, 2.7.4.9), encoded by DTYMK. PMID 13363863, 13363863. Rhea 30656, 30655; KEGG R02098; MetaNetX MNXR105160.
- ATP + deoxyuridine => ADP + dUMP + H+ in the mitochondria. MAR06625 (EC 2.7.1.21), encoded by TK2. KEGG R02099; MetaNetX MNXR97817. Closed in the default model.
- dUMP + H2O => deoxyuridine + Pi in the mitochondria. MAR06626 (EC 3.1.3.-), encoded by NT5C or NT5M. KEGG R02102; MetaNetX MNXR102028. Closed in the default model.

Genes: DUT, ITPA, CMPK1, DTYMK, ENTPD1, ENTPD3, ENTPD8, CMPK2, TK1, ADK, DCK, ENTPD2, DNM2, DNM1L, EEF1A2, DNM1, EFL1, EEF1A1, GFM2, EEF2, GFM1, CANT1, TUFM, ENTPD5, ENTPD4, ENTPD6, DNM3, UCK1, UCK2, UCKL1, PAPSS1, PAPSS2, TK2, DCTD, DCTPP1, DGUOK, ADA, UPP2, UPP1, GART, NT5C, NT5M, POLE4, POLE3, POLD1, POLD3, POLD2, POLD4, POLA2, POLA1, POLE2, POLE, REV3L, POLQ, POLB, POLI, RFC5, TENT4A, POLK, POLM, POLN, MYBBP1A, POLG, POLL, POLH, POLG2, POLR3G, POLR3GL, PAPOLA, PAPOLG, TENT2, PAPOLB, TUT7, TUT4, TUT1, POLR2J, POLR3B, POLR2B, POLR3E, POLR1H, POLR1A, POLR2E, POLRMT, POLR2F, POLR3H, POLR2C, POLR2I, MTPAP, POLR1B, POLR3F, POLR1E, POLR2D, POLR2K, POLR3A, POLR3K, POLR2H, POLR2G, POLR3D, POLR1C, POLR2L, POLR2A, POLR3C, POLR1D, RAD1, RAD9A, ATRIP, TREX2, TREX1, NT5C2, NT5C1A, NT5C3A, NT5E, NT5C3B, NT5C1B, NT5C1B-RDH14, AK5, AK3, NME1-NME2, NME3, NME4, NME5, NME7, NME6, NME1, NME2, AK9, PDE4A, PDE8A, PDE6C, PDE4C, PDE10A, PDE8B, PDE4D, PDE1A, PDE1B, PDE11A, PDE6A, PDE6B, IL18BP, PDE5A, PDE6H, PDE3B, PDE1C, PDE6D, PDE9A, PDE7B, PDE3A, PDE4B, PDE6G, PDE2A, PDE7A, NUDT5, ADPRM, NUDT9, AICDA, TXNRD2, TXNRD3, TXNRD1, PNP

Subsystem: Nucleotide metabolism